One subsystem of GCF_902166105.1 (pascalaldo/bigg_models_data), a genome-scale metabolic model of an organism or community that the file does not name: 19 reactions and 7 genes.
The model file names no subsystems; reactions are grouped by the subsystem or pathway that their identifiers have in BiGG, VMH, KEGG or MetaCyc, so a group may be only a fragment of its pathway.

1. DATP:uridine 5'-phosphotransferase, EC 2.7.1.48
   DATP + Uridine -> DADP + H+ + UMP  (cytosol)
   Genes: CLOINNGCF_902166105_07945
   KEGG R01549; MetaNetX MNXR97177

2. DCMP deaminase, EC 3.5.4.12
   DCMP + H2O + H+ -> DUMP + Ammonium  (cytosol)
   Genes: CLOINNGCF_902166105_02060 or CLOINNGCF_902166105_14850
   Rhea 22924, 22925; KEGG R01663; MetaNetX MNXR97185

3. DGTP:uridine 5'-phosphotransferase, EC 2.7.1.48
   DGTP + Uridine -> DGDP + H+ + UMP  (cytosol)
   Genes: CLOINNGCF_902166105_07945
   KEGG R01880; MetaNetX MNXR97351

4. DTTP:uridine 5'-phosphotransferase, EC 2.7.1.48
   DTTP + Uridine -> DTDP + H+ + UMP  (cytosol)
   Genes: CLOINNGCF_902166105_07945
   KEGG R02097; MetaNetX MNXR97811

5. Pyrimidine-nucleoside phosphorylase (cytosine), EC 2.4.2.2
   Cytosine + Alpha-D-Ribose 1-phosphate <-> Cytidine + Phosphate  (cytosol)
   Genes: CLOINNGCF_902166105_01050
   KEGG R02296; MetaNetX MNXR103376

6. DATP:cytidine 5'-phosphotransferase, EC 2.7.1.48
   Cytidine + DATP -> CMP + DADP + H+  (cytosol)
   Genes: CLOINNGCF_902166105_07945
   KEGG R01548; MetaNetX MNXR97172

7. DCTP:cytidine 5'-phosphotransferase, EC 2.7.1.48
   Cytidine + DCTP -> CMP + DCDP + H+  (cytosol)
   Genes: CLOINNGCF_902166105_07945
   KEGG R02371; MetaNetX MNXR97200

8. DGTP:cytidine 5'-phosphotransferase, EC 2.7.1.48
   Cytidine + DGTP -> CMP + DGDP + H+  (cytosol)
   Genes: CLOINNGCF_902166105_07945
   KEGG R02091; MetaNetX MNXR97326

9. DTTP:cytidine 5'-phosphotransferase, EC 2.7.1.48
   Cytidine + DTTP -> CMP + DTDP + H+  (cytosol)
   Genes: CLOINNGCF_902166105_07945
   KEGG R02096; MetaNetX MNXR97808

10. DUTP:cytidine 5'-phosphotransferase, EC 2.7.1.48
   Cytidine + DUTP <-> CMP + DUDP + H+  (cytosol)
   Genes: CLOINNGCF_902166105_07945
   KEGG R02372; MetaNetX MNXR97821

11. ITP:cytidine 5'-phosphotransferase, EC 2.7.1.48
   Cytidine + ITP -> CMP + H+ + IDP  (cytosol)
   Genes: CLOINNGCF_902166105_07945 or CLOINNGCF_902166105_22350
   KEGG R00962; MetaNetX MNXR100885

12. Pyruvate kinase(5), EC 2.7.1.40
   H+ + IDP + Phosphoenolpyruvate -> ITP + Pyruvate  (cytosol)
   Genes: CLOINNGCF_902166105_17035
   KEGG R00724; MetaNetX MNXR103374

13. Uridine kinase (ITP:Uridine), EC 2.7.1.48
   ITP + Uridine -> H+ + IDP + UMP  (cytosol)
   Genes: CLOINNGCF_902166105_07945 or CLOINNGCF_902166105_22350
   KEGG R00970; MetaNetX MNXR105164

14. UTP:cytidine 5'-phosphotransferase, EC 2.7.1.48
   Cytidine + UTP -> CMP + H+ + UDP  (cytosol)
   Genes: CLOINNGCF_902166105_07945
   KEGG R00516; MetaNetX MNXR105173

15. RNTR3_2
   CTP + Reduced FMN -> DCTP + FMN C17H19N4O9P + H2O  (cytosol)
   Genes: CLOINNGCF_902166105_18885

16. DCTP:uridine 5'-phosphotransferase, EC 2.7.1.48
   DCTP + Uridine -> DCDP + H+ + UMP  (cytosol)
   Genes: CLOINNGCF_902166105_07945
   KEGG R02327; MetaNetX MNXR97206

17. RNTR4_2
   Reduced FMN + UTP -> DUTP + FMN C17H19N4O9P + H2O  (cytosol)
   Genes: CLOINNGCF_902166105_18885

18. DUTP:uridine 5'-phosphotransferase, EC 2.7.1.48
   DUTP + Uridine -> DUDP + H+ + UMP  (cytosol)
   Genes: CLOINNGCF_902166105_07945
   KEGG R02332; MetaNetX MNXR97823

19. UTP:uridine 5'-phosphotransferase, EC 2.7.1.48
   Uridine + UTP -> H+ + UDP + UMP  (cytosol)
   Genes: CLOINNGCF_902166105_07945
   KEGG R00967; MetaNetX MNXR105177

Subsystem: Pyrimidine metabolism